One subsystem of Lactobacillus coryniformis subsp. coryniformis strain CRL 1001 (Tjmoutinho/Lactobacillus), a genome-scale metabolic model of Loigolactobacillus coryniformis: 4 reactions and 2 genes.
The model file names no subsystems; reactions are grouped by the subsystem or pathway that their identifiers have in BiGG, VMH, KEGG or MetaCyc, so a group may be only a fragment of its pathway.

- 2-Oxoglutarate + L-Isoleucine <-> L-Glutamate + 3MOP in the cytosol. L-Isoleucine:2-oxoglutarate aminotransferase (EC 2.6.1.42), encoded by 115541_._4_._peg_._1132.
- 2-Oxoglutarate + L-Valine <-> L-Glutamate + 3-Methyl-2-oxobutanoate in the cytosol. L-Valine:2-oxoglutarate aminotransferase (EC 2.6.1.42, 2.6.1.6), encoded by 115541_._4_._peg_._1132.
- 2-Oxoglutarate + L-Leucine <-> L-Glutamate + 4MOP in the cytosol. L-Leucine:2-oxoglutarate aminotransferase (EC 2.6.1.42, 2.6.1.6, 2.6.1.67), encoded by 115541_._4_._peg_._1132.
- L-Leucine <-> L-beta-Leucine in the cytosol. (2S)-alpha-Leucine 2,3-aminomutase (EC 5.4.3.7), encoded by 115541_._4_._peg_._247.

Genes: 115541_._4_._peg_._1132, 115541_._4_._peg_._247

Subsystem: Valine, leucine and isoleucine degradation